One subsystem of EMBL GEMs unicellular cyanobacterium SU3, a genome-scale metabolic model of unicellular cyanobacterium SU3: 18 reactions and 29 genes.
The model file names no subsystems; reactions are grouped by the subsystem or pathway that their identifiers have in BiGG, VMH, KEGG or MetaCyc, so a group may be only a fragment of its pathway.

reaction | equation | compartment | EC | gene rule | PMID
3-deoxy-D-arabino-heptulosonate 7-phosphate synthetase | D-Erythrose 4-phosphate + H2O + Phosphoenolpyruvate -> 2-Dehydro-3-deoxy-D-arabino-heptonate 7-phosphate + Phosphate | cytosol | 2.5.1.54 | WP_087589951.1 or WP_087590035.1 or WP_087590438.1 | -
3-dehydroquinate synthase | 2-Dehydro-3-deoxy-D-arabino-heptonate 7-phosphate -> 3-Dehydroquinate + Phosphate | cytosol | 4.2.3.4 | WP_087590439.1 or WP_087592540.1 | -
3-dehydroquinate dehydratase, irreversible | 3-Dehydroquinate -> 3-Dehydroshikimate + H2O | cytosol | 4.2.1.10 | WP_087589120.1 or WP_087589386.1 | -
Shikimate dehydrogenase | 3-Dehydroshikimate + H+ + NADPH <-> NADP+ + Shikimate | cytosol | 1.1.1.282 | WP_087592902.1 | -
Shikimate kinase | ATP + Shikimate -> ADP + H+ + Shikimate 5-phosphate | cytosol | 2.7.1.71 | WP_087593473.1 | -
3-phosphoshikimate 1-carboxyvinyltransferase | Phosphoenolpyruvate + Shikimate 5-phosphate <-> 5-O-(1-Carboxyvinyl)-3-phosphoshikimate + Phosphate | cytosol | 2.5.1.19 | WP_087590355.1 | -
Chorismate synthase | 5-O-(1-Carboxyvinyl)-3-phosphoshikimate -> Chorismate + Phosphate | cytosol | 4.2.3.5 | WP_087591042.1 | -
Anthranilate synthase | Chorismate + L-Glutamine -> Anthranilate + L-Glutamate + H+ + Pyruvate | cytosol | 4.1.3.27 | WP_087591465.1 or (WP_087589045.1 and WP_087591465.1) or (WP_087589659.1 and WP_087591465.1) | -
Anthranilate phosphoribosyltransferase | Anthranilate + 5-Phospho-alpha-D-ribose 1-diphosphate -> Diphosphate + N-(5-Phospho-D-ribosyl)anthranilate | cytosol | 2.4.2.18 | WP_087591465.1 or WP_087592222.1 | -
Phosphoribosylanthranilate isomerase (irreversible) | N-(5-Phospho-D-ribosyl)anthranilate -> 1-(2-Carboxyphenylamino)-1-deoxy-D-ribulose 5-phosphate | cytosol | 5.3.1.24 | WP_087591142.1 | -
Indole-3-glycerol-phosphate synthase | 1-(2-Carboxyphenylamino)-1-deoxy-D-ribulose 5-phosphate + H+ -> C'-(3-Indolyl)-glycerol 3-phosphate + CO2 + H2O | cytosol | 4.1.1.48 | WP_087590523.1 | -
Tryptophan synthase (indoleglycerol phosphate) | C'-(3-Indolyl)-glycerol 3-phosphate + L-Serine -> Glyceraldehyde 3-phosphate + H2O + L-Tryptophan | cytosol | 4.2.1.20 | WP_087590800.1 and WP_087593669.1 | -
Phenylalanine transaminase | 2-Oxoglutarate + L-Phenylalanine <-> L-Glutamate + Phenylpyruvate | cytosol | 2.6.1.9 | WP_087590101.1 or WP_087590150.1 or WP_087591096.1 or WP_087591280.1 or WP_087592023.1 | -
Tyrosine transaminase | 2-Oxoglutarate + L-Tyrosine <-> 3-(4-Hydroxyphenyl)pyruvate + L-Glutamate | cytosol | 2.6.1.1, 2.6.1.5, 2.6.1.57 | WP_087590101.1 or WP_087590150.1 or WP_087591096.1 or WP_087591280.1 or WP_087592023.1 | -
Chorismate mutase | Chorismate -> Prephenate | cytosol | 5.4.99.5 | WP_087590039.1 or WP_087590076.1 or WP_087590438.1 | -
Prephenate dehydrogenase | NAD+ + Prephenate -> 3-(4-Hydroxyphenyl)pyruvate + CO2 + NADH | cytosol | 1.3.1.12 | WP_087590076.1 or WP_087592908.1 | -
Prephenate dehydratase | H+ + Prephenate -> CO2 + H2O + Phenylpyruvate | cytosol | 4.2.1.91 | WP_087590267.1 | -
Indole 3 pyruvate decarboxylase | H+ + Indolepyruvate <-> CO2 + Indole 3 acetaldehyde | cytosol | 4.1.1.74 | WP_087590679.1 | -

Subsystem: Tyrosine, Tryptophan, and Phenylalanine Metabolism